Triacylglycerol Degradation TG(16:0/22:1(13Z)/18:1(9Z)) (SMP0012602, PW013465)

Organism: Arabidopsis thaliana
Category: Metabolite Pathway / Metabolic

Description:
In higher plants, the primary seed storage reserve is triacylglycerol rather than carbohydrates. Thus, triacylglycerol degradation is an important pathway from which plants obtain energy for growth. First, triacylglycerol lipase, an enzyme localized to the oil body (storage vacuole) membrane, catalyzes the conversion of a triglyceride into a 1,2-diglyceride. Second, the predicted enzyme diglyceride lipase (coloured orange in the image) is theorized to catalyze the conversion of a 1,2-diglyceride iinto a 2-acylglycerol. Third, a 2-acylglycerol is spontaneously converted into a 1-monoglyceride. Fourth, acylhydrolase catalyzes the conversion of a 1-monoglyceride into glycerol. Fifth, glycerol kinase catalyzes the conversion of glycerol into glycerol 3-phosphate. Sixth, glycerol-3-phosphate dehydrogenase (coloured dark green in the image), localized to the mitochondrial inner membrane, catalyzes the conversion of glycerol 3-phosphate into glycerone phosphate.

Proteins:
glycerol kinase (NHO1, Q9M8L4); acylhydrolase (DSEL, O49523); glycerol 3-phosphate transporter (?, Z0Z000); glycerol-3-phosphate dehydrogenase (SDP6, Q9SS48); diglyceride lipase (?, Z0Z000); triacylglycerol lipase (SDP1, Q9LZA6)

Metabolites:
Adenosine diphosphate; Adenosine triphosphate; DG(16:0/22:1(13Z)/0:0); Erucic acid; Glycerol; Glycerol 3-phosphate; Glycerone phosphate; Hydrogen Ion; MG(0:0/22:1(13Z)/0:0); MG(22:1(13Z)/0:0/0:0); Oleic acid; Palmitic acid; TG(16:0/22:1(13Z)/18:1(9Z)); Water; an electron-transfer quinone; electron-transfer quinol

Reactions and transport:
1. Water + TG(16:0/22:1(13Z)/18:1(9Z)) => DG(16:0/22:1(13Z)/0:0) + Oleic acid + Hydrogen Ion; catalysed by triacylglycerol lipase (SDP1); EC 3.1.1.3
2. DG(16:0/22:1(13Z)/0:0) + Water => Palmitic acid + MG(0:0/22:1(13Z)/0:0) + Hydrogen Ion; catalysed by diglyceride lipase (?); EC 3.1.1.34/3.1.1.79
3. MG(0:0/22:1(13Z)/0:0) => MG(22:1(13Z)/0:0/0:0); spontaneous
4. Water + MG(22:1(13Z)/0:0/0:0) => Glycerol + Hydrogen Ion + Erucic acid; catalysed by acylhydrolase (DSEL); EC 3.1.1.23
5. Glycerol + Adenosine triphosphate <=> Adenosine diphosphate + Hydrogen Ion + Glycerol 3-phosphate; catalysed by glycerol kinase (NHO1); EC 2.7.1.30
6. Transport: Glycerol 3-phosphate [Cytosol] => Glycerol 3-phosphate [Mitochondrial Inner Membrane]; transporter: glycerol 3-phosphate transporter (?)
7. Glycerol 3-phosphate + an electron-transfer quinone => Glycerone phosphate + electron-transfer quinol; catalysed by glycerol-3-phosphate dehydrogenase (SDP6); EC 1.1.5.3

Linked pathways:
diacylglycerol and triacylglycerol biosynthesis via TG(16:0/22:1(13Z)/18:1(9Z))

References:
PMID 22303259, PMID 21477884, PMID 14756771, PMID 12586344, PMID 11130712, PMID 27862469, PMID 11130713